One subsystem of Path2Models BMID000000141512, a genome-scale metabolic model of Sphingopyxis alaskensis (strain DSM 13593 / LMG 18877 / RB2256): 2 reactions and 4 genes.
The model assigns no subsystems; reactions are grouped by the KEGG pathway of their KEGG reaction, so a group may be only a fragment of its pathway. Arrows are two-way because the pipeline did not curate directions.

- 2-oxoglutarate + L-tyrosine zwitterion ⇌ 3-(4-hydroxyphenyl)pyruvate + L-glutamate in the intracellular. L-tyrosine:2-oxoglutarate aminotransferase (EC 2.6.1.1, 2.6.1.5, 2.6.1.57, 2.6.1.9), encoded by Sala_0172 or Sala_2887.
- prephenate + NAD(+) ⇌ NADH(2-) + CO(2) + 3-(4-hydroxyphenyl)pyruvate in the intracellular. Prephenate:NAD+ oxidoreductase(decarboxylating) (EC 1.3.1.12, 1.3.1.43, 1.3.1.52), encoded by Sala_2888 or MetaCyc_GHHY_2929_MONOMER.

Subsystem: Novobiocin biosynthesis